Pathway: Pentose phosphate pathway - Halomonas sp. XH26
KEGG pathway haxh00030
Organism: Halomonas sp. XH26 (Prokaryotes > Bacteria > other Gammaproteobacteria > Halomonas)
The steps and any description are KEGG's general ones. This genome's genes are matched to them by orthology.
Only part of this genome's gene assignments is listed here.
Class: Metabolism > Carbohydrate metabolism

## Pentose phosphate pathway, non-oxidative phase, fructose-6P => ribose-5P (module M00007, complete in this genome)
1. D-Fructose 6-phosphate + D-Glyceraldehyde 3-phosphate <=> D-Erythrose 4-phosphate + D-Xylulose 5-phosphate (R01067, EC 2.2.1.1). Catalysed by transketolase: tkt (J4377_00270).
2. D-Erythrose 4-phosphate + D-Fructose 6-phosphate <=> Sedoheptulose 7-phosphate + D-Glyceraldehyde 3-phosphate. Sedoheptulose 7-phosphate + D-Glyceraldehyde 3-phosphate <=> D-Erythrose 4-phosphate + D-Fructose 6-phosphate (R08575, EC 2.2.1.2). Catalysed by transaldolase: tal (J4377_06145).
3. Sedoheptulose 7-phosphate + D-Glyceraldehyde 3-phosphate <=> D-Ribose 5-phosphate + D-Xylulose 5-phosphate (R01641, EC 2.2.1.1). Catalysed by transketolase: tkt.
4. D-Xylulose 5-phosphate <=> D-Ribulose 5-phosphate. D-Ribulose 5-phosphate <=> D-Xylulose 5-phosphate (R01529, EC 5.1.3.1). Catalysed by ribulose-phosphate 3-epimerase: rpe (J4377_05865).
5. D-Ribulose 5-phosphate <=> D-Ribose 5-phosphate. D-Ribose 5-phosphate <=> D-Ribulose 5-phosphate (R01056, EC 5.3.1.6). Catalysed by ribose 5-phosphate isomerase A: rpiA (J4377_00095).

## Entner-Doudoroff pathway, glucose-6P => glyceraldehyde-3P + pyruvate (module M00008, complete in this genome)
1. beta-D-Glucose 6-phosphate => D-Glucono-1,5-lactone 6-phosphate. beta-D-Glucose 6-phosphate + NADP+ <=> D-Glucono-1,5-lactone 6-phosphate + NADPH + H+ (R02736, EC 1.1.1.363, 1.1.1.49). Catalysed by glucose-6-phosphate 1-dehydrogenase: zwf (J4377_06825).
2. D-Glucono-1,5-lactone 6-phosphate => 6-Phospho-D-gluconate. D-Glucono-1,5-lactone 6-phosphate + H2O <=> 6-Phospho-D-gluconate (R02035, EC 3.1.1.31). Catalysed by 6-phosphogluconolactonase: pgl (J4377_06830).
3. 6-Phospho-D-gluconate => 2-Dehydro-3-deoxy-6-phospho-D-gluconate. Reaction R02036.
4. 2-Dehydro-3-deoxy-6-phospho-D-gluconate <=> D-Glyceraldehyde 3-phosphate + Pyruvate. Reaction R05605.

## Pentose phosphate pathway (Pentose phosphate cycle) (module M00004, partly present)
1. beta-D-Glucose 6-phosphate => D-Glucono-1,5-lactone 6-phosphate. Reaction R02736 (zwf), as in step 1 of module M00008. Alternatively: beta-D-Glucose 6-phosphate + NAD+ <=> D-Glucono-1,5-lactone 6-phosphate + NADH + H+ (R10907, EC 1.1.1.363). Catalysed by glucose-6-phosphate 1-dehydrogenase: zwf.
2. D-Glucono-1,5-lactone 6-phosphate => 6-Phospho-D-gluconate. Reaction R02035 (pgl), as in step 2 of module M00008.
3. 6-Phospho-D-gluconate => D-Ribulose 5-phosphate. Reaction R01528 or R10221.
4. D-Ribulose 5-phosphate <=> D-Xylulose 5-phosphate. Reaction R01529 (rpe), as in step 4 of module M00007.
5. From the product of step 3: D-Ribulose 5-phosphate <=> D-Ribose 5-phosphate. Reaction R01056 (rpiA), as in step 5 of module M00007.
6. D-Ribose 5-phosphate + D-Xylulose 5-phosphate <=> Sedoheptulose 7-phosphate + D-Glyceraldehyde 3-phosphate. Reaction R01641 (tkt), as in step 3 of module M00007.
7. Sedoheptulose 7-phosphate + D-Glyceraldehyde 3-phosphate <=> D-Erythrose 4-phosphate + D-Fructose 6-phosphate. Reaction R08575 (tal), as in step 2 of module M00007.
8. D-Erythrose 4-phosphate + D-Xylulose 5-phosphate <=> D-Fructose 6-phosphate + D-Glyceraldehyde 3-phosphate. Reaction R01067 (tkt), as in step 1 of module M00007.
9. D-Fructose 6-phosphate <=> alpha-D-Glucose 6-phosphate. alpha-D-Glucose 6-phosphate <=> D-Fructose 6-phosphate (R13199, EC 5.3.1.9). Catalysed by glucose-6-phosphate isomerase: pgi (J4377_06665), pgi (J4377_11265), pgi (J4377_11620).
10. alpha-D-Glucose 6-phosphate <=> beta-D-Glucose 6-phosphate (R02739, EC 5.3.1.9). Catalysed by glucose-6-phosphate isomerase: pgi.

## Further reactions
- alpha-D-Glucose 6-phosphate <=> beta-D-Fructose 6-phosphate (R02740, EC 5.3.1.9). Catalysed by glucose-6-phosphate isomerase: pgi.
- 2-Deoxy-D-ribose 5-phosphate <=> D-Glyceraldehyde 3-phosphate. 2-Deoxy-D-ribose 5-phosphate <=> D-Glyceraldehyde 3-phosphate + Acetaldehyde (R01066, EC 4.1.2.4). Catalysed by deoxyribose-phosphate aldolase: deoC (J4377_04560).

## Modules complete in this genome
- Pentose phosphate pathway, non-oxidative phase, fructose-6P => ribose-5P (M00007)
- Entner-Doudoroff pathway, glucose-6P => glyceraldehyde-3P + pyruvate (M00008)
